Sulfur metabolism - Serratia sp. JSRIV001
KEGG pathway serv00920
Organism: Serratia sp. JSRIV001 (Prokaryotes > Bacteria > Enterobacteria > Serratia)
Derived from the reference map by orthology, which does not show that the pathway is active here.
Only part of this genome's gene assignments is listed here.
Class: Metabolism > Energy metabolism

Assimilatory sulfate reduction, sulfate => H2S (module M00176, complete in this genome):
Step 1: Sulfate <=> Adenylyl sulfate. ATP + Sulfate <=> Diphosphate + Adenylyl sulfate (R00529, EC 2.7.7.4). Catalysed by sulfate adenylyltransferase subunit 1: cysN (KGP17_04320); sulfate adenylyltransferase subunit 2: cysD (KGP17_04315).
Step 2: Adenylyl sulfate => 3'-Phosphoadenylyl sulfate. ATP + Adenylyl sulfate <=> ADP + 3'-Phosphoadenylyl sulfate (R00509, EC 2.7.1.25). Catalysed by adenylylsulfate kinase: cysC (KGP17_04325).
Step 3: 3'-Phosphoadenylyl sulfate => Sulfite. Thioredoxin + 3'-Phosphoadenylyl sulfate <=> Thioredoxin disulfide + Sulfite + Adenosine 3',5'-bisphosphate (R02021, EC 1.8.4.8). Catalysed by phosphoadenosine phosphosulfate reductase: cysH (KGP17_04290).
Step 4: Sulfite <=> Hydrogen sulfide. Hydrogen sulfide + 3 NADP+ + 3 H2O <=> Sulfite + 3 NADPH + 3 H+ (R00858, EC 1.8.1.2). Catalysed by sulfite reductase (NADPH) flavoprotein alpha-component: cysJ (KGP17_04280); sulfite reductase (NADPH) hemoprotein beta-component: cysI (KGP17_04285).

Further reactions:
- L-Serine => O-Acetyl-L-serine. L-Serine + Acetyl-CoA <=> O-Acetyl-L-serine + CoA (R00586, EC 2.3.1.30). Catalysed by serine O-acetyltransferase: cysE (KGP17_26470).
- 3'-Phosphoadenylyl sulfate => Adenylyl sulfate. 3'-Phosphoadenylyl sulfate + H2O <=> Adenylyl sulfate + Orthophosphate (R00508, EC 3.1.3.7). Catalysed by 3'(2'), 5'-bisphosphate nucleotidase: cysQ (KGP17_02070).
- O-Succinyl-L-homoserine + Hydrogen sulfide => Succinate + L-Homocysteine. O-Succinyl-L-homoserine + Hydrogen sulfide <=> L-Homocysteine + Succinate (R01288, EC 2.5.1.48). Catalysed by cystathionine gamma-synthase: metB (KGP17_26315).
- Dimethyl sulfoxide => Dimethyl sulfide. Dimethyl sulfide + Menaquinone + H2O <=> Dimethyl sulfoxide + Menaquinol (R09501, EC 1.8.5.3). Catalysed by anaerobic dimethyl sulfoxide reductase subunit B: dmsB (KGP17_09505).
- Thiosulfate => Sulfite. Thiosulfate + Cyanide ion <=> Sulfite + Thiocyanate (R01931, EC 2.8.1.1). Catalysed by thiosulfate sulfurtransferase: glpE (KGP17_25660).
- Alkanesulfonate => Sulfite. Alkanesulfonate + Reduced FMN + Oxygen <=> Aldehyde + FMN + Sulfite + H2O (R07210, EC 1.14.14.5). Catalysed by alkanesulfonate monooxygenase: ssuD (KGP17_09715).
- Methanesulfonic acid => Sulfite. Methanesulfonic acid + Reduced FMN + Oxygen <=> FMN + Sulfite + H2O + Formaldehyde (R10206, EC 1.14.14.34, 1.14.14.5). Catalysed by alkanesulfonate monooxygenase: ssuD.

Other genes on the map:
- tauB (KGP17_25305): taurine transport system ATP-binding protein [K10831; EC 7.6.2.7]
- tauA (KGP17_25310): taurine transport system substrate-binding protein [K15551]
- ssuB (KGP17_09705): sulfonate transport system ATP-binding protein [K15555; EC 7.6.2.14]

Modules complete in this genome:
- Assimilatory sulfate reduction, sulfate => H2S (M00176)
